One subsystem of AGORA2 Clostridium botulinum CDC66177, a genome-scale metabolic model of Clostridium botulinum CDC66177, version 2.01: 29 reactions and 40 genes.

reaction | equation | compartment | EC | gene rule | PMID
1-Pyrroline-4-hydroxy-2-carboxylate aminohydrolase (decyclizing) | 1-Pyrroline-4-hydroxy-2-carboxylate + H2O + H+ ⇌ 2,5-Dioxopentanoate + Ammonium | cytosol | 3.5.4.22 | B710_RS0117855 | -
5-Aminopentanoate:lipoate oxidoreductase (cyclizing) | 5-Aminopentanoate + Lipoate ⇌ dihydrolipoate + H+ + D-proline | cytosol | 1.4.1.12, 1.21.4.1 | WP_017352804.1 | -
5-deoxyadenosine nuclosidase | 5-Deoxyadenosine + H2O → 5-deoxyribose + Adenine | cytosol | - | - | -
acetylornithine transaminase | N(2)-acetyl-L-ornithine + 2-Oxoglutarate ⇌ 2-acetamido-5-oxopentanoate + L-glutamate | cytosol | 2.6.1.11 | 1221327.3.1348_7.peg | -
glutamate 5-kinase | ATP + L-glutamate → ADP + L-Glutamate 5-phosphate | cytosol | 2.7.2.11 | 1221327.3.2147.peg | -
Glutamate-5-semialdehyde dehydrogenase, reversible | L-Glutamate 5-phosphate + H+ + NADPH ⇌ L-Glutamate 5-semialdehyde + NADP+ + phosphate | cytosol | 1.2.1.41 | 1221327.3.2148.peg | -
ornithine transacetylase | N(2)-acetyl-L-ornithine + L-glutamate ⇌ N-acetyl-L-glutamate(2-) + Ornithine | cytosol | 2.3.1.35 | 1221327.3.2375_17.peg | -
acetylglutamate kinase | N-acetyl-L-glutamate(2-) + ATP → N-acetyl-L-gamma-glutamyl phosphate(3-) + ADP | cytosol | 2.7.2.8 | 1221327.3.1349_19_1.peg | -
L-Arginine:glycine amidinotransferase | 4-Aminobutanoate + L-arginine ⇌ 4-Guanidinobutanoate + Ornithine | cytosol | - | B710_RS0116175 or B710_RS0103215 or WP_012423249.1 or B710_RS0113305 | -
Adenosylmethionine Decarboxylase | S-Adenosyl-L-methionine + H+ → S-Adenosylmethioninamine + CO2 | cytosol | 4.1.1.50 | B710_RS0101490 | -
amidase | 4-Guanidinobutanamide + H2O → 4-Guanidinobutanoate + Ammonium | cytosol | 3.5.1.4 | B710_RS0115710 | -
amidase | H2O + 2-Phenylacetamide → Ammonium + phenylacetate | cytosol | 3.5.1.4 | B710_RS0115710 | -
amidase | Acetamide + H2O → Acetate + Ammonium | cytosol | 3.5.1.4 | B710_RS0115710 | -
amidase | Acrylamide + H2O → acrylate + Ammonium | cytosol | 3.5.1.4 | B710_RS0115710 | -
arginine decarboxylase | L-arginine + H+ → agmatinium(2+) + CO2 | cytosol | 4.1.1.19 | WP_012423322.1 or B710_RS0101495 | -
agmatinase | agmatinium(2+) + H2O → Putrescine + Urea | cytosol | 3.5.3.11 | B710_RS0101520 or WP_017352214.1 | -
Spermidine:putrescine 4-aminobutyltransferase | Putrescine + Spermidine ⇌ trimethylenediaminium + Homospermidine | cytosol | - | WP_017352397.1 | -
urease | H2O + 2 H+ + Urea → CO2 + 2 Ammonium | cytosol | 3.5.1.5 | - | -
Carbamate kinase | ATP + CO2 + Ammonium → ADP + Carbamoyl phosphate + 2 H+ | cytosol | - | B710_RS0112360 or WP_012424711.1 | -
N-acetylornithine carbamoyltransferase | N(2)-acetyl-L-ornithine + Carbamoyl phosphate → N-Acetyl-L-citrulline + phosphate | cytosol | 2.1.3.9 | WP_017354258.1 or WP_012423135.1 or WP_012424067.1 or WP_017354257.1 or WP_017353617.1 or WP_017353618.1 | -
Creatinine iminohydrolase | creatinine + H2O + H+ ⇌ N-Methylhydantoin + Ammonium | cytosol | - | B710_RS0117865 | -
L-Erythro-4-Hydroxyglutamate:2-Oxoglutarate Aminotransferase | 2-Oxoglutarate + erythro-4-hydroxy-L-glutamate(1-) → 4-hydroxy-2-oxoglutarate(2-) + L-glutamate | cytosol | 2.6.1.1 | B710_RS0118610 or WP_017354267.1 or WP_017353677.1 or WP_017352302.1 or B710_RS0106470 or B710_RS0113885 | -
gamma-glutamyl-gamma aminobutyric acid dehydrogenase | gamma-glutamyl-gamma-butyraldehyde + H2O + NADP+ ⇌ gamma-glutamyl-gamma aminobutyric acid + 2 H+ + NADPH | cytosol | 1.2.1.- | B710_RS0102425 or WP_012424646.1 | -
Gamma-glutamyl-gamma aminobutyric acid dehydrogenase, NAD | gamma-glutamyl-gamma-butyraldehyde + H2O + NAD+ ⇌ gamma-glutamyl-gamma aminobutyric acid + 2 H+ + NADH | cytosol | 1.2.1.- | B710_RS0102425 or WP_012424646.1 | -
Glutathionylspermidine synthetase | ATP + Reduced glutathione + Spermidine → ADP + Glutathionylspermidine + H+ + phosphate | cytosol | 6.3.1.8 | WP_017352334.1 | -
S-Adenosyl-L-methionine:[myelin-basic-protein]-arginine N-omega methyltransferase | S-Adenosyl-L-methionine + [Myeline basic protein] L-arginine ⇌ S-Adenosyl-L-homocysteine + H+ + [Myeline basic protein] N(omega)-methyl-L-arginine | cytosol | - | WP_017352495.1 | -
methylthioadenosine nucleosidase | 5-Methylthioadenosine + H2O → 5-Methylthio-D-ribose + Adenine | cytosol | 3.2.2.16 | B710_RS0101255 and B710_RS0101255 | -
L-ProlineNADP+ 5-oxidoreductase | NADP+ + L-proline ⇌ 1-Pyrroline-5-carboxylate + 2 H+ + NADPH | cytosol | 1.5.1.2 | B710_RS0104430 or WP_017352528.1 | -
L-ProlineNAD+ 5-Oxidoreductase | NAD+ + L-proline → 1-Pyrroline-5-carboxylate + 2 H+ + NADH | cytosol | 1.5.1.2, 1.5.99.8 | B710_RS0104430 or WP_017352528.1 | -

Genes: B710_RS0117855, WP_017352804.1, 1221327.3.1349_19_1.peg, WP_017354258.1, WP_012423135.1, WP_012424067.1, WP_017354257.1, WP_017353617.1, WP_017353618.1, 1221327.3.1348_7.peg, B710_RS0101490, B710_RS0101520, WP_017352214.1, B710_RS0115710, B710_RS0116175, B710_RS0103215, WP_012423249.1, B710_RS0113305, WP_012423322.1, B710_RS0101495, B710_RS0112360, WP_012424711.1, B710_RS0117865, B710_RS0118610, WP_017354267.1, WP_017353677.1, WP_017352302.1, B710_RS0106470, B710_RS0113885, 1221327.3.2148.peg, B710_RS0102425, WP_012424646.1, 1221327.3.2147.peg, WP_017352334.1, WP_017352495.1, B710_RS0101255, 1221327.3.2375_17.peg, B710_RS0104430, WP_017352528.1, WP_017352397.1

Subsystem: Arginine and proline metabolism